cis-genanyl-CoA degradation in an organism or community that the file does not name
Subsystem of BF (cumbof/muODE), a genome-scale metabolic model of an organism or community that the file does not name. It holds 4 reactions and 4 genes.

- ATP + CoA + Acetate -> H+ + AMP + PPi + Acetyl-CoA in the cytosol. Acetate:CoA ligase (AMP-forming) (EC 6.2.1.1), encoded by CR626927_1_453.
- ATP + Acetate -> PPi + Acetyl adenylate in the cytosol. ATP:acetate adenylyltransferase (EC 6.2.1.1), encoded by CR626927_1_453.
- CoA + Acetyl adenylate -> H+ + AMP + Acetyl-CoA in the cytosol. acetyl adenylate:CoA acetyltransferase (EC 6.2.1.1), encoded by CR626927_1_453.
- ATP + H2CO3 + Geranoyl-CoA <-> H+ + ADP + Phosphate + Isohexenyl-glutaconyl-CoA in the cytosol. geranoyl-CoA:carbon-dioxide ligase (ADP-forming) (EC 6.4.1.5), encoded by CR626927_1_1526 or CR626927_1_3058 or CR626927_1_3276.

Genes: CR626927_1_453, CR626927_1_1526, CR626927_1_3058, CR626927_1_3276